sucrose biosynthesis III in an organism or community that the file does not name
Subsystem of Oscillatoria-nigro-viridis (paromita98/RECONSTRUCTION-OF-GENOME-SCALE-METABOLIC-MODEL), a genome-scale metabolic model of an organism or community that the file does not name. It holds 7 reactions and 1 gene.

- D-glucose-6-phosphate <-> D-fructose-6-phosphate in the cytosol. D-glucose-6-phosphate aldose-ketose-isomerase (EC 5.3.1.9), encoded by NC_019729_1_5842249_5843790. KEGG R00771; MetaNetX MNXR106678.
- UDP-glucose + D-fructose-6-phosphate -> UDP + 6-Phosphosucrose in the cytosol. UDPglucose:D-fructose-6-phosphate 2-alpha-D-glucosyltransferase (EC 2.4.1.14), no gene assigned. MetaNetX MNXR106673.
- H2O + 6-Phosphosucrose -> Phosphate + Sucrose in the cytosol. sucrose-6F-phosphate phosphohydrolase (EC 3.1.3.24), no gene assigned. KEGG R00805, R06211; MetaNetX MNXR104499.
- UDP-glucose + 6-O-phosphonato-beta-D-fructofuranose <-> UDP + 6-Phosphosucrose in the cytosol. UDP-glucose:D-fructose-6-phosphate 2-alpha-D-glucosyltransferase (EC 2.4.1.14), no gene assigned.
- beta-D-Glucose 6-phosphate <-> D-fructose-6-phosphate in the cytosol. beta-D-Glucose 6-phosphate ketol-isomerase (EC 5.3.1.9), encoded by NC_019729_1_5842249_5843790.
- D-glucose-6-phosphate <-> beta-D-Glucose 6-phosphate in the cytosol. alpha-D-Glucose 6-phosphate ketol-isomerase (EC 5.3.1.9), encoded by NC_019729_1_5842249_5843790.
- 6-O-phosphonato-alpha-D-glucopyranose <-> 6-O-phosphonato-beta-D-fructofuranose in the cytosol. alpha-D-Glucose 6-phosphate ketol-isomerase (EC 5.3.1.9), encoded by NC_019729_1_5842249_5843790.